Staphylococcus_aureus_subsp._aureus_USA300_SEED_model (yw595/SEED): Sucrose Metabolism
Organism: Staphylococcus aureus subsp. aureus USA300
3 reactions and 2 genes.

1. ATP:D-glucose 6-phosphotransferase (rxn01169), EC 2.7.1.1
   ATP + beta-D-Glucose ⇌ ADP + beta-D-Glucose 6-phosphate  (cytosol)
   Genes: peg.2517

2. UTP:alpha-D-glucose-1-phosphate uridylyltransferase (rxn00213), EC 2.7.7.9
   UTP + Glucose-1-phosphate ⇌ PPi + UDP-glucose  (cytosol)
   Genes: peg.1052

3. ATP:D-glucose 6-phosphotransferase (rxn00216), EC 2.7.1.2
   ATP + D-Glucose ⇌ ADP + D-glucose-6-phosphate  (cytosol)
   Genes: peg.2517

Genes: peg.2517, peg.1052